Glutathione metabolism in Prochlorococcus marinus subsp. pastoris str. CCMP1986
Subsystem of Model Exported from COBRA Toolbox (segrelab/Prochlorococcus_Model), a genome-scale metabolic model of Prochlorococcus marinus subsp. pastoris str. CCMP1986. It holds 7 reactions and 12 genes.

1. Isocitrate:NADP+ oxidoreductase
   NADP+ + Isocitrate => NADPH + CO2 + 2-Oxoglutarate + H+  (cytoplasm)
   Genes: COBRAProtein518

2. glutathione:NADP+ oxidoreductase
   NADP+ + 2 Glutathione <=> NADPH + H+ + Glutathione disulfide  (cytoplasm)
   Genes: COBRAProtein217

3. glutathione:hydrogen-peroxide oxidoreductase
   Hydrogen peroxide + 2 Glutathione => 2 H2O + Glutathione disulfide  (cytoplasm)
   Genes: COBRAProtein361 and COBRAProtein24 and COBRAProtein141 and COBRAProtein309 and COBRAProtein328

4. glutathione gamma-glutamylaminopeptidase
   H2O + Glutathione => L-Glutamate + Cys-Gly  (cytoplasm)

5. L-cysteinylglycine dipeptidase
   H2O + Cys-Gly => Glycine + L-Cysteine  (cytoplasm)
   Genes: COBRAProtein358 and COBRAProtein359 and COBRAProtein452 and COBRAProtein142

6. gamma-L-glutamyl-L-cysteine:glycine ligase
   ATP + Glycine + gamma-L-Glutamyl-L-cysteine => ADP + Orthophosphate + Glutathione  (cytoplasm)
   Genes: COBRAProtein70

7. L-glutamate:L-cysteine gamma-ligase (ADP-forming)
   ATP + L-Glutamate + L-Cysteine => ADP + Orthophosphate + gamma-L-Glutamyl-L-cysteine  (cytoplasm)

Genes: COBRAProtein217, COBRAProtein518, COBRAProtein361, COBRAProtein24, COBRAProtein141, COBRAProtein309, COBRAProtein328, COBRAProtein70, COBRAProtein358, COBRAProtein359, COBRAProtein452, COBRAProtein142